One subsystem of Oscillatoria-nigro-viridis (paromita98/RECONSTRUCTION-OF-GENOME-SCALE-METABOLIC-MODEL), a genome-scale metabolic model of an organism or community that the file does not name: 8 reactions and 3 genes.

- O2 + 2 Prostaglandin H2 -> 2 PGG2 in the cytosol. Prostaglandin H2:oxygen oxidoreductase (EC 1.14.99.1), encoded by NC_019729_1_5071146_5069515.
- 2 O2 + Arachidonate <-> PGG2 in the cytosol. Arachidonate:oxygen oxidoreductase (EC 1.14.99.1), encoded by NC_019729_1_5071146_5069515. KEGG R01590; MetaNetX MNXR107074.
- O2 + Arachidonate -> 15(S)-HPETE in the cytosol. Arachidonate:oxygen 15-oxidoreductase (EC 1.13.11.33), encoded by NC_019729_1_5997740_5999464. KEGG R01593; MetaNetX MNXR107075.
- O2 + Arachidonate -> 5(S)-HPETE in the cytosol. Arachidonate:oxygen 5-oxidoreductase (EC 1.13.11.34), encoded by NC_019729_1_5997995_5999464. KEGG R01595; MetaNetX MNXR107077.
- 5(S)-HPETE -> H2O + LTA4 in the cytosol. arachidonate:oxygen 5-oxidoreductase (EC 1.13.11.34), encoded by NC_019729_1_5997995_5999464. KEGG R03058; MetaNetX MNXR107920.
- O2 + Arachidonate -> 12(S)-HPETE in the cytosol. arachidonate:oxygen 12-oxidoreductase (EC 1.13.11.31), no gene assigned. KEGG R01596; MetaNetX MNXR107078.
- O2 + Linoleate -> 13(S)-HPODE in the cytosol. Linoleate:oxygen 13-oxidoreductase (EC 1.13.11.12), encoded by NC_019729_1_5997740_5999464. KEGG R03626; MetaNetX MNXR101097.
- O2 + Arachidonate -> H2O + LTA4 in the cytosol. Arachidonate 5-lipoxygenase (EC 1.13.11.34), encoded by NC_019729_1_5997995_5999464. KEGG R08527; MetaNetX MNXR112068.

Subsystem: icosapentaenoate metabolites biosynthesis